Pathway: Microbial metabolism in diverse environments - Pseudomonas sp. SD17-1
KEGG pathway psdd01120
Organism: Pseudomonas sp. SD17-1 (Prokaryotes > Bacteria > other Gammaproteobacteria > Pseudomonas)
Derived from the reference map by orthology, which does not show that the pathway is active here.
Only part of this genome's gene assignments is listed here.
Class: Pathway map

Pentose phosphate pathway, oxidative phase, glucose-6P => ribulose-5P (module M00006, partly present)
1) beta-D-Glucose 6-phosphate <=> D-Glucono-1,5-lactone 6-phosphate. beta-D-Glucose 6-phosphate + NADP+ <=> D-Glucono-1,5-lactone 6-phosphate + NADPH + H+ (R02736, EC 1.1.1.363, 1.1.1.49). Catalysed by glucose-6-phosphate 1-dehydrogenase: zwf (N0B28_05500), zwf (N0B28_15445), zwf (N0B28_26025). Alternatively: beta-D-Glucose 6-phosphate + NAD+ <=> D-Glucono-1,5-lactone 6-phosphate + NADH + H+ (R10907, EC 1.1.1.363). Catalysed by glucose-6-phosphate 1-dehydrogenase: zwf.
2) D-Glucono-1,5-lactone 6-phosphate <=> 6-Phospho-D-gluconate. Reaction R02035.
3) 6-Phospho-D-gluconate <=> D-Ribulose 5-phosphate. 6-Phospho-D-gluconate + NADP+ <=> D-Ribulose 5-phosphate + CO2 + NADPH + H+ (R01528, EC 1.1.1.44). Catalysed by 6-phosphogluconate dehydrogenase: gnd (N0B28_15450). Alternatively: 6-Phospho-D-gluconate + NAD+ <=> D-Ribulose 5-phosphate + CO2 + NADH + H+ (R10221, EC 1.1.1.343). Catalysed by 6-phosphogluconate dehydrogenase: gnd.

Further reactions
* Acetyl-CoA <=> Malonyl-CoA. ATP + Acetyl-CoA + HCO3- <=> ADP + Orthophosphate + Malonyl-CoA (R00742, EC 6.4.1.2). Catalysed by acetyl-CoA carboxylase, biotin carboxylase subunit: accC (N0B28_02760); acetyl-CoA carboxylase carboxyl transferase subunit beta: accD (N0B28_18520).
* 3-Hydroxypropionyl-CoA <=> Propenoyl-CoA. 3-Hydroxypropionyl-CoA <=> Propenoyl-CoA + H2O (R03045, EC 4.2.1.17). Catalysed by 3-hydroxyacyl-CoA dehydrogenase / enoyl-CoA hydratase / 3-hydroxybutyryl-CoA epimerase / enoyl-CoA isomerase: fadB (N0B28_17985).
* Crotonoyl-CoA <=> (S)-3-Hydroxybutanoyl-CoA. (S)-3-Hydroxybutanoyl-CoA <=> Crotonoyl-CoA + H2O (R03026, EC 4.2.1.17). Catalysed by 3-hydroxyacyl-CoA dehydrogenase / enoyl-CoA hydratase / 3-hydroxybutyryl-CoA epimerase / enoyl-CoA isomerase: fadB.
* (S)-3-Hydroxybutanoyl-CoA <=> Acetoacetyl-CoA. (S)-3-Hydroxybutanoyl-CoA + NAD+ <=> Acetoacetyl-CoA + NADH + H+ (R01975, EC 1.1.1.35). Catalysed by 3-hydroxyacyl-CoA dehydrogenase / enoyl-CoA hydratase / 3-hydroxybutyryl-CoA epimerase / enoyl-CoA isomerase: fadB.
* Acetoacetyl-CoA <=> Acetyl-CoA. 2 Acetyl-CoA <=> CoA + Acetoacetyl-CoA (R00238, EC 2.3.1.16). Catalysed by acetyl-CoA acyltransferase: fadA (N0B28_17980).
* 4-Hydroxy-2-oxopentanoate <=> Pyruvate + Acetaldehyde. Acetaldehyde + Pyruvate <=> 4-Hydroxy-2-oxopentanoate (R00750, EC 4.1.3.39). Catalysed by 4-hydroxy 2-oxovalerate aldolase: dmpG (N0B28_15760).
* Phosphoenolpyruvate <=> Oxaloacetate. Orthophosphate + Oxaloacetate <=> H2O + Phosphoenolpyruvate + CO2 (R00345, EC 4.1.1.31). Catalysed by phosphoenolpyruvate carboxylase: ppc (N0B28_05995).
* Succinate <=> Succinyl-CoA. ATP + Succinate + CoA <=> ADP + Orthophosphate + Succinyl-CoA (R00405, EC 6.2.1.5). Catalysed by succinyl-CoA synthetase alpha subunit: sucD (N0B28_08855); succinyl-CoA synthetase beta subunit: sucC (N0B28_08850).
* Isocitrate <=> cis-Aconitate. Isocitrate <=> cis-Aconitate + H2O (R01900, EC 4.2.1.3). Catalysed by aconitate hydratase 2 / 2-methylisocitrate dehydratase: acnB (N0B28_09190).
* cis-Aconitate <=> Citrate. Citrate <=> cis-Aconitate + H2O (R01325, EC 4.2.1.3). Catalysed by aconitate hydratase 2 / 2-methylisocitrate dehydratase: acnB.
* Oxaloacetate + Acetyl-CoA <=> Citrate. Citrate + CoA <=> Acetyl-CoA + H2O + Oxaloacetate (R00351, EC 2.3.3.5). Catalysed by 2-methylcitrate synthase: prpC (N0B28_09170).
* 2-Oxoglutarate <=> L-Glutamate. L-Glutamate + NADP+ + H2O <=> 2-Oxoglutarate + Ammonia + NADPH + H+ (R00248, EC 1.4.1.13, 1.4.1.4). Catalysed by glutamate dehydrogenase (NADP+): gdhA (N0B28_03570); glutamate synthase (NADPH) large chain: gltB (N0B28_24570).
* D-Glyceraldehyde 3-phosphate <=> Glycerone phosphate (R01015, EC 5.3.1.1). Catalysed by triosephosphate isomerase (TIM): tpiA (N0B28_22520).
* D-Ribose 5-phosphate <=> D-Ribulose 5-phosphate (R01056, EC 5.3.1.6). Catalysed by ribose 5-phosphate isomerase A: rpiA (N0B28_24940).
* (S)-2-Hydroxyglutarate <=> 2-Oxoglutarate. (S)-2-Hydroxyglutarate + Quinone <=> 2-Oxoglutarate + Hydroquinone (R12217, EC 1.1.5.13). Catalysed by (S)-2-hydroxyglutarate dehydrogenase: lhgO (N0B28_18270).
* Hydroxypyruvate <=> D-Glycerate. D-Glycerate + NAD+ <=> Hydroxypyruvate + NADH + H+ (R01388, EC 1.1.1.81). Catalysed by glyoxylate/hydroxypyruvate/2-ketogluconate reductase: N0B28_21805.
* Phenylacetic acid <=> Phenylacetyl-CoA. ATP + Phenylacetic acid + CoA <=> AMP + Diphosphate + Phenylacetyl-CoA (R02539, EC 6.2.1.30). Catalysed by phenylacetate-CoA ligase: paaF (N0B28_15290).
* Phenylacetyl-CoA <=> 2-(1,2-Epoxy-1,2-dihydrophenyl)acetyl-CoA. Phenylacetyl-CoA + Oxygen + NADPH + H+ <=> 2-(1,2-Epoxy-1,2-dihydrophenyl)acetyl-CoA + H2O + NADP+ (R09838, EC 1.14.13.149). Catalysed by ring-1,2-phenylacetyl-CoA epoxidase subunit PaaD: paaJ (N0B28_15270).
* 2-(1,2-Epoxy-1,2-dihydrophenyl)acetyl-CoA <=> 2-Oxepin-2(3H)-ylideneacetyl-CoA (R09837, EC 5.3.3.18). Catalysed by 2-(1,2-epoxy-1,2-dihydrophenyl)acetyl-CoA isomerase: paaG (N0B28_15310).
* 3-Oxo-5,6-dehydrosuberyl-CoA <=> 5-Carboxy-2-pentenoyl-CoA. 3-Oxo-5,6-dehydrosuberyl-CoA + CoA <=> 5-Carboxy-2-pentenoyl-CoA + Acetyl-CoA (R09839, EC 2.3.1.223). Catalysed by 2-(1,2-epoxy-1,2-dihydrophenyl)acetyl-CoA isomerase: paaG.
* 5-Carboxy-2-pentenoyl-CoA <=> (3S)-3-Hydroxyadipyl-CoA. 5-Carboxy-2-pentenoyl-CoA + H2O <=> (3S)-3-Hydroxyadipyl-CoA (R06942, EC 4.2.1.17). Catalysed by 3-hydroxyacyl-CoA dehydrogenase / enoyl-CoA hydratase / 3-hydroxybutyryl-CoA epimerase / enoyl-CoA isomerase: fadB.
* (3S)-3-Hydroxyadipyl-CoA <=> 3-Oxoadipyl-CoA. (3S)-3-Hydroxyadipyl-CoA + NAD+ <=> 3-Oxoadipyl-CoA + NADH + H+ (R06941, EC 1.1.1.35). Catalysed by 3-hydroxyacyl-CoA dehydrogenase / enoyl-CoA hydratase / 3-hydroxybutyryl-CoA epimerase / enoyl-CoA isomerase: fadB.
* 3-Oxoadipyl-CoA <=> Succinyl-CoA. Succinyl-CoA + Acetyl-CoA <=> CoA + 3-Oxoadipyl-CoA (R00829, EC 2.3.1.16, 2.3.1.174). Catalysed by acetyl-CoA acyltransferase: fadA; 3-oxoadipyl-CoA thiolase: pcaF (N0B28_15295), pcaF (N0B28_21025).
* Acetyl phosphate <=> Acetyl-CoA. Acetyl-CoA + Orthophosphate <=> CoA + Acetyl phosphate (R00230, EC 2.3.1.8). Catalysed by phosphate acetyltransferase: pta (N0B28_04340).
* 10-Formyltetrahydrofolate <=> 5,10-Methenyltetrahydrofolate. 5,10-Methenyltetrahydrofolate + H2O <=> 10-Formyltetrahydrofolate + H+ (R01655, EC 3.5.4.9). Catalysed by methylenetetrahydrofolate dehydrogenase (NADP+) / methenyltetrahydrofolate cyclohydrolase: folD (N0B28_17620).
* 5,10-Methenyltetrahydrofolate <=> 5,10-Methylenetetrahydrofolate. 5,10-Methylenetetrahydrofolate + NADP+ <=> 5,10-Methenyltetrahydrofolate + NADPH (R01220, EC 1.5.1.5). Catalysed by methylenetetrahydrofolate dehydrogenase (NADP+) / methenyltetrahydrofolate cyclohydrolase: folD.
* 4-Phospho-L-aspartate <=> L-Aspartate 4-semialdehyde. L-Aspartate 4-semialdehyde + Orthophosphate + NADP+ <=> 4-Phospho-L-aspartate + NADPH + H+ (R02291, EC 1.2.1.11). Catalysed by aspartate-semialdehyde dehydrogenase: asd (N0B28_18545).
* 3-Oxopropanoate <=> Acetyl-CoA. 3-Oxopropanoate + CoA + NAD+ <=> Acetyl-CoA + CO2 + NADH + H+ (R00705, EC 1.2.1.18, 1.2.1.27). Catalysed by malonate-semialdehyde dehydrogenase (acetylating) / methylmalonate-semialdehyde dehydrogenase: N0B28_03070.
* 3-Oxopropanoate <=> Acetyl-CoA. 3-Oxopropanoate + CoA + NADP+ <=> Acetyl-CoA + CO2 + NADPH + H+ (R00706, EC 1.2.1.18). Catalysed by malonate-semialdehyde dehydrogenase (acetylating) / methylmalonate-semialdehyde dehydrogenase: N0B28_03070.
* 6-Phospho-D-gluconate <=> 2-Dehydro-3-deoxy-6-phospho-D-gluconate. 6-Phospho-D-gluconate <=> 2-Dehydro-3-deoxy-6-phospho-D-gluconate + H2O (R02036, EC 4.2.1.12). Catalysed by phosphogluconate dehydratase: edd (N0B28_05445).
* Sulfate <=> Adenylyl sulfate. ATP + Sulfate <=> Diphosphate + Adenylyl sulfate (R00529, EC 2.7.7.4). Catalysed by sulfate adenylyltransferase subunit 2: cysD (N0B28_21565).
* 2-Oxo-2,3-dihydrofuran-5-acetate <=> 3-Oxoadipate. 2-Oxo-2,3-dihydrofuran-5-acetate + H2O <=> 3-Oxoadipate (R02991, EC 3.1.1.24). Catalysed by 3-oxoadipate enol-lactonase: pcaD (N0B28_21010).
* 2-Methylcitrate <=> 2-Methyl-trans-aconitate. 2-Methylcitrate <=> 2-Methyl-trans-aconitate + H2O (R11263, EC 4.2.1.117). Catalysed by 2-methylcitrate dehydratase (2-methyl-trans-aconitate forming): acnD (N0B28_09175).
* 2-Methyl-trans-aconitate <=> (Z)-But-2-ene-1,2,3-tricarboxylate (R11264, EC 5.3.3.-). Catalysed by 2-methylaconitate isomerase: prpF (N0B28_09180).
* (Z)-But-2-ene-1,2,3-tricarboxylate <=> (2S,3R)-3-Hydroxybutane-1,2,3-tricarboxylate. (2S,3R)-3-Hydroxybutane-1,2,3-tricarboxylate <=> (Z)-But-2-ene-1,2,3-tricarboxylate + H2O (R04425, EC 4.2.1.99). Catalysed by aconitate hydratase 2 / 2-methylisocitrate dehydratase: acnB.
* Acetaldehyde <=> Acetate. Acetaldehyde + NADP+ + H2O <=> Acetate + NADPH + H+ (R00711, EC 1.2.1.-). Catalysed by aldehyde dehydrogenase: N0B28_23090.
* Glycolaldehyde <=> Glycolate. Glycolaldehyde + NAD+ + H2O <=> Glycolate + NADH + H+ (R01333, EC 1.2.1.21). Catalysed by lactaldehyde dehydrogenase / glycolaldehyde dehydrogenase: aldA (N0B28_17035).
* Glycolate <=> Glyoxylate. Glycolate + NADP+ <=> Glyoxylate + NADPH + H+ (R00465, EC 1.1.1.79). Catalysed by glyoxylate/hydroxypyruvate/2-ketogluconate reductase: N0B28_21805.
* Glycolate <=> Glyoxylate. Glycolate + Oxygen <=> Glyoxylate + Hydrogen peroxide (R00475, EC 1.1.3.15). Catalysed by glycolate dehydrogenase FAD-linked subunit: glcD (N0B28_16990).
* Glycolate <=> Glyoxylate. Glycolate + Acceptor <=> Glyoxylate + Reduced acceptor (R00476, EC 1.1.99.14). Catalysed by glycolate dehydrogenase FAD-linked subunit: glcD.
* Fumarate + Acetoacetate <=> 4-Fumarylacetoacetate. Acetoacetate + Fumarate <=> 4-Fumarylacetoacetate + H2O (R01364, EC 3.7.1.2). Catalysed by fumarylacetoacetase: fahA (N0B28_21900).
* Pyruvate <=> Phosphoenolpyruvate. ATP + Pyruvate <=> ADP + Phosphoenolpyruvate (R00200, EC 2.7.1.40). Catalysed by pyruvate kinase: pyk (N0B28_08250), pyk (N0B28_21115).
* Pyruvate <=> Acetyl-CoA. Pyruvate + CoA + NAD+ <=> Acetyl-CoA + CO2 + NADH + H+ (R00209, EC 1.2.1.104). Catalysed by pyruvate dehydrogenase E1 component: aceE (N0B28_24265); dihydrolipoyl dehydrogenase: lpdA (N0B28_07725), lpdA (N0B28_08845), lpdA (N0B28_26120).
* L-Glutamate <=> L-Glutamine. 2 L-Glutamate + NADP+ <=> L-Glutamine + 2-Oxoglutarate + NADPH + H+ (R00114, EC 1.4.1.13). Catalysed by glutamate synthase (NADPH) large chain: gltB.
* 2-Oxoglutarate <=> Succinyl-CoA. 2-Oxoglutarate + CoA + NAD+ <=> Succinyl-CoA + CO2 + NADH + H+ (R08549, EC 1.2.1.105). Catalysed by dihydrolipoyl dehydrogenase: lpdA; 2-oxoglutarate dehydrogenase E2 component (dihydrolipoamide succinyltransferase): odhB (N0B28_08840).
* L-Glutamate <=> L-Glutamyl-tRNA(Glu). tRNA(Glu) + L-Glutamate + ATP <=> L-Glutamyl-tRNA(Glu) + Diphosphate + AMP (R05578, EC 6.1.1.17). Catalysed by glutamyl-tRNA synthetase: gltX (N0B28_18625).
* L-Glutamyl-tRNA(Glu) <=> (S)-4-Amino-5-oxopentanoate. L-Glutamyl-tRNA(Glu) + NADPH + H+ <=> (S)-4-Amino-5-oxopentanoate + tRNA(Glu) + NADP+ (R04109, EC 1.2.1.70). Catalysed by glutamyl-tRNA reductase: hemA (N0B28_03870).
* 5-Aminolevulinate <=> Porphobilinogen. 2 5-Aminolevulinate <=> Porphobilinogen + 2 H2O (R00036, EC 4.2.1.24). Catalysed by porphobilinogen synthase: hemB (N0B28_25245).
* Porphobilinogen <=> Hydroxymethylbilane. 4 Porphobilinogen + H2O <=> Hydroxymethylbilane + 4 Ammonia (R00084, EC 2.5.1.61). Catalysed by hydroxymethylbilane synthase: hemC (N0B28_25345).
* Uroporphyrinogen III <=> Precorrin 2. 2 S-Adenosyl-L-methionine + Uroporphyrinogen III <=> 2 S-Adenosyl-L-homocysteine + Precorrin 2 (R03194, EC 2.1.1.107). Catalysed by uroporphyrin-III C-methyltransferase / precorrin-2 dehydrogenase / sirohydrochlorin ferrochelatase: cysG (N0B28_16345).
* Precorrin 2 <=> Sirohydrochlorin. Precorrin 2 + NAD+ <=> Sirohydrochlorin + NADH + H+ (R03947, EC 1.3.1.76). Catalysed by uroporphyrin-III C-methyltransferase / precorrin-2 dehydrogenase / sirohydrochlorin ferrochelatase: cysG.
* Isocitrate <=> Glyoxylate. Isocitrate <=> Succinate + Glyoxylate (R00479, EC 4.1.3.1). Catalysed by isocitrate/methylisocitrate lyase: aceA (N0B28_16450).
* 4-Maleylacetoacetate <=> 4-Fumarylacetoacetate (R03181, EC 5.2.1.2). Catalysed by maleylacetoacetate isomerase: maiA (N0B28_21895).
* 4-Hydroxybenzoate <=> Phenol. 4-Hydroxybenzoate <=> Phenol + CO2 (R01238, EC 4.1.1.61). Catalysed by flavin prenyltransferase: ubiX (N0B28_23075).
* 3,4-Dihydroxybenzoate <=> 3-Carboxy-cis,cis-muconate. 3,4-Dihydroxybenzoate + Oxygen <=> 3-Carboxy-cis,cis-muconate (R01631, EC 1.13.11.3). Catalysed by protocatechuate 3,4-dioxygenase, beta subunit: pcaH (N0B28_03270).
* 4-Hydroxybenzoate <=> 3,4-Dihydroxybenzoate. 4-Hydroxybenzoate + Oxygen + NADPH + H+ <=> 3,4-Dihydroxybenzoate + NADP+ + H2O (R01298, EC 1.14.13.2). Catalysed by p-hydroxybenzoate 3-monooxygenase: pobA (N0B28_20925).
* Formaldehyde <=> Formate. Formaldehyde + NAD+ + H2O <=> Formate + NADH + H+ (R00604, EC 1.2.1.46). Catalysed by glutathione-independent formaldehyde dehydrogenase: fdhA (N0B28_24340).
* D-Gluconic acid <=> 2-Keto-D-gluconic acid. D-Gluconic acid + NADP+ <=> 2-Keto-D-gluconic acid + NADPH + H+ (R01739, EC 1.1.1.215). Catalysed by glyoxylate/hydroxypyruvate/2-ketogluconate reductase: N0B28_21805.
* 3-Hydroxypimeloyl-CoA <=> 3-Oxopimeloyl-CoA. 3-Hydroxypimeloyl-CoA + NAD+ <=> 3-Oxopimeloyl-CoA + NADH + H+ (R05305, EC 1.1.1.35). Catalysed by 3-hydroxyacyl-CoA dehydrogenase / enoyl-CoA hydratase / 3-hydroxybutyryl-CoA epimerase / enoyl-CoA isomerase: fadB.
* 3-Oxopimeloyl-CoA <=> Glutaryl-CoA. 3-Oxopimeloyl-CoA + CoA <=> Glutaryl-CoA + Acetyl-CoA (R05586, EC 2.3.1.16). Catalysed by acetyl-CoA acyltransferase: fadA.
* (S)-Allantoin <=> Allantoate. (S)-Allantoin + H2O <=> Allantoate (R02425, EC 3.5.2.5). Catalysed by allantoinase: puuE (N0B28_08320).
* Urea <=> HCO3- + Ammonia. Urea + 2 H2O <=> HCO3- + 2 Ammonia (R13420, EC 3.5.1.5). Catalysed by urease subunit alpha: ureC (N0B28_12020).
* O-Phospho-L-serine <=> L-Serine. O-Phospho-L-serine + H2O <=> L-Serine + Orthophosphate (R00582, EC 3.1.3.3). Catalysed by phosphoserine phosphatase: serB (N0B28_02240); phosphoserine / homoserine phosphotransferase: thrH (N0B28_09135).
* D-Glucose 1-phosphate <=> alpha-D-Glucose 6-phosphate (R00959, EC 5.4.2.2). Catalysed by phosphoglucomutase: pgm (N0B28_11370).
* L-Homoserine <=> O-Phospho-L-homoserine. ATP + L-Homoserine <=> ADP + O-Phospho-L-homoserine (R01771, EC 2.7.1.39). Catalysed by phosphoserine / homoserine phosphotransferase: thrH.
* (S)-Lactaldehyde <=> (S)-Lactate. (S)-Lactaldehyde + NAD+ + H2O <=> (S)-Lactate + NADH + H+ (R01446, EC 1.2.1.22). Catalysed by lactaldehyde dehydrogenase / glycolaldehyde dehydrogenase: aldA.
* LL-2,6-Diaminoheptanedioate <=> meso-2,6-Diaminoheptanedioate (R02735, EC 5.1.1.7). Catalysed by diaminopimelate epimerase: dapF (N0B28_25410).
* 7-Methyl-3-oxo-6-octenoyl-CoA <=> 5-Methylhex-4-enoyl-CoA + Acetyl-CoA. 7-Methyl-3-oxo-6-octenoyl-CoA + CoA <=> 5-Methylhex-4-enoyl-CoA + Acetyl-CoA (R08091, EC 2.3.1.16). Catalysed by acetyl-CoA acyltransferase: fadA.
* (2E)-5-Methylhexa-2,4-dienoyl-CoA <=> 3-Hydroxy-5-methylhex-4-enoyl-CoA. (2E)-5-Methylhexa-2,4-dienoyl-CoA + H2O <=> 3-Hydroxy-5-methylhex-4-enoyl-CoA (R08093, EC 4.2.1.17). Catalysed by 3-hydroxyacyl-CoA dehydrogenase / enoyl-CoA hydratase / 3-hydroxybutyryl-CoA epimerase / enoyl-CoA isomerase: fadB.
* 3-Hydroxy-5-methylhex-4-enoyl-CoA <=> 5-Methyl-3-oxo-4-hexenoyl-CoA. 3-Hydroxy-5-methylhex-4-enoyl-CoA + NAD+ <=> 5-Methyl-3-oxo-4-hexenoyl-CoA + NADH + H+ (R08094, EC 1.1.1.35). Catalysed by 3-hydroxyacyl-CoA dehydrogenase / enoyl-CoA hydratase / 3-hydroxybutyryl-CoA epimerase / enoyl-CoA isomerase: fadB.
* 5-Methyl-3-oxo-4-hexenoyl-CoA <=> 3-Methylcrotonyl-CoA. 5-Methyl-3-oxo-4-hexenoyl-CoA + CoA <=> 3-Methylcrotonyl-CoA + Acetyl-CoA (R08095, EC 2.3.1.16). Catalysed by acetyl-CoA acyltransferase: fadA.
* O-Phospho-L-serine <=> 3-Phosphonooxypyruvate. O-Phospho-L-serine + 2-Oxoglutarate <=> 3-Phosphonooxypyruvate + L-Glutamate (R04173, EC 2.6.1.52). Catalysed by phosphoserine aminotransferase: serC (N0B28_19255).
* 2,3,4,5-Tetrahydrodipicolinate <=> (2S,4S)-4-Hydroxy-2,3,4,5-tetrahydrodipicolinate. 2,3,4,5-Tetrahydrodipicolinate + NAD+ + H2O <=> (2S,4S)-4-Hydroxy-2,3,4,5-tetrahydrodipicolinate + NADH + H+ (R04198, EC 1.17.1.8). Catalysed by 4-hydroxy-tetrahydrodipicolinate reductase: dapB (N0B28_22570).
* 2,3,4,5-Tetrahydrodipicolinate <=> (2S,4S)-4-Hydroxy-2,3,4,5-tetrahydrodipicolinate. 2,3,4,5-Tetrahydrodipicolinate + NADP+ + H2O <=> (2S,4S)-4-Hydroxy-2,3,4,5-tetrahydrodipicolinate + NADPH + H+ (R04199, EC 1.17.1.8). Catalysed by 4-hydroxy-tetrahydrodipicolinate reductase: dapB.
* 2,3,4,5-Tetrahydrodipicolinate <=> N-Succinyl-2-L-amino-6-oxoheptanedioate. Succinyl-CoA + 2,3,4,5-Tetrahydrodipicolinate + H2O <=> CoA + N-Succinyl-2-L-amino-6-oxoheptanedioate (R04365, EC 2.3.1.117). Catalysed by 2,3,4,5-tetrahydropyridine-2,6-dicarboxylate N-succinyltransferase: dapD (N0B28_06110).
* Ethanol <=> Acetaldehyde. Ethanol + 2 Ferricytochrome c <=> 2 Ferrocytochrome c + Acetaldehyde + 2 H+ (R05198, EC 1.1.2.8). Catalysed by alcohol dehydrogenase (cytochrome c): exaA (N0B28_12980).
* 2-Chloroethanol <=> Chloroacetaldehyde. 2-Chloroethanol + 2 Ferricytochrome c <=> Chloroacetaldehyde + 2 Ferrocytochrome c + 2 H+ (R05285, EC 1.1.2.8). Catalysed by alcohol dehydrogenase (cytochrome c): exaA.
* Benzoylacetyl-CoA <=> Benzoyl-CoA. Benzoylacetyl-CoA + CoA <=> Benzoyl-CoA + Acetyl-CoA (R05506, EC 2.3.1.16). Catalysed by acetyl-CoA acyltransferase: fadA.
* 3,24-Dioxocholest-4-en-26-oyl-CoA <=> 3-Oxochol-4-en-24-oyl-CoA. 3,24-Dioxocholest-4-en-26-oyl-CoA + CoA <=> 3-Oxochol-4-en-24-oyl-CoA + Propanoyl-CoA (R13467, EC 2.3.1.16). Catalysed by acetyl-CoA acyltransferase: fadA.
* 3,22-Dioxochol-4-en-24-oyl-CoA <=> 3-Oxopregnene-20-carboxyl-CoA. 3,22-Dioxochol-4-en-24-oyl-CoA + CoA <=> 3-Oxopregnene-20-carboxyl-CoA + Acetyl-CoA (R13471, EC 2.3.1.16). Catalysed by acetyl-CoA acyltransferase: fadA.
* 3-[(3aS,4S,5R,7aS)-5-Hydroxy-7a-methyl-1-oxooctahydro-1H-inden-4-yl]-3-oxopropanoyl-CoA <=> (3aS,4S,5R,7aS)-5-Hydroxy-7a-methyl-1-oxooctahydro-1H-indene-4-carboxyl-CoA + Acetyl-CoA. 3-[(3aS,4S,5R,7aS)-5-Hydroxy-7a-methyl-1-oxooctahydro-1H-inden-4-yl]-3-oxopropanoyl-CoA + CoA <=> (3aS,4S,5R,7aS)-5-Hydroxy-7a-methyl-1-oxooctahydro-1H-indene-4-carboxyl-CoA + Acetyl-CoA (R13479, EC 2.3.1.16). Catalysed by acetyl-CoA acyltransferase: fadA.
* 9-Carboxy-6-methyl-3,7-dioxononanoyl-CoA <=> 7-Carboxy-4-methyl-5-oxoheptanoyl-CoA. 9-Carboxy-6-methyl-3,7-dioxononanoyl-CoA + CoA <=> 7-Carboxy-4-methyl-5-oxoheptanoyl-CoA + Acetyl-CoA (R13483, EC 2.3.1.16). Catalysed by acetyl-CoA acyltransferase: fadA.

Other genes on the map
* prpB (N0B28_09165): methylisocitrate lyase [K03417; EC 4.1.3.30]
* fdx (N0B28_04850): ferredoxin, 2Fe-2S [K04755]

Modules complete in this genome
* Pentose phosphate pathway, non-oxidative phase, fructose-6P => ribose-5P (M00007)
* Methylcitrate cycle (M00982)
